Tetrahydrobiopterin metabolism in Streptococcus pneumoniae 2061376
Subsystem of AGORA2 Streptococcus pneumoniae 2061376, a genome-scale metabolic model of Streptococcus pneumoniae 2061376, version 2.01. It holds 3 reactions and 2 genes.

reaction | equation | compartment | EC | gene rule | PMID
6, 7-Dihydropteridine Reductase | 6,7-dihydrobiopterin + H+ + NADH => NAD+ + 5,6,7,8-tetrahydrobiopterin | cytosol | 1.5.1.34 | AMCSP01_RS06385 | -
GTP Cyclohydrolase I | GTP + H2O => 7,8-dihydroneopterin 3-triphosphate(4-) + Formate + H+ | cytosol | 3.5.4.16 | 914129.3.335_1.peg | -
NADPH:6, 7-Dihydropteridine Oxidoreductase Ec:1.5.1.34 | 6,7-dihydrobiopterin + H+ + NADPH => NADP+ + 5,6,7,8-tetrahydrobiopterin | cytosol | - | AMCSP01_RS06385 | -